One subsystem of Gut microbiome atlas model msp_0618, a genome-scale metabolic model of Turicimonas muris (metagenomic species pangenome msp_0618): 9 reactions.
The model file names no subsystems; reactions are grouped by the subsystem or pathway that their identifiers have in BiGG, VMH, KEGG or MetaCyc, so a group may be only a fragment of its pathway.

1. 5,6-dihydro-5-fluorouracil amidohydrolase, EC 3.5.2.2
   H2O + 5-Fluorodihydrouracil -> H+ + 2-Fluoro-3-ureidopropionic acid  (cytosol)

2. alpha-fluoro-beta-ureidopropionic acid amidohydrolase, EC 3.5.1.6
   H2O + 2 H+ + 2-Fluoro-3-ureidopropionic acid -> CO2 + NH3 + alpha-Fluoro-beta-alanine  (cytosol)

3. 5-fluorouridine monophosphate:diphosphate, EC 2.4.2.10
   PRPP + 5-FU -> PPi + 5-Fluorouridine monophosphate  (cytosol)

4. ATP:5-fluorodeoxyuridine 5'-phosphotransferase, EC 2.7.1.21
   ATP + Floxuridine -> ADP + 5-Fluorodeoxyuridine monophosphate  (cytosol)

5. 6-thioinosine 5'-monophosphate:diphosphate, EC 2.4.2.8
   PRPP + Mercaptopurine <-> PPi + 6-Thioinosine 5'-monophosphate  (cytosol)

6. 6-thioinosine 5'-monophosphate:NAD+ oxidoreductase, EC 1.1.1.205
   H2O + NAD + 6-Thioinosine 5'-monophosphate <-> NADH + H+ + 6-Thioxanthine 5'-monophosphate  (cytosol)

7. 6-methylthiopurine 5'-monophosphate ribonucleotide:diphosphate, EC 2.4.2.8
   PRPP + 6-Methylmercaptopurine -> PPi + 6-Methylthioinosine-5'-monophosphate  (cytosol)

8. 6-thioguanosine monophosphate:diphosphate, EC 2.4.2.8
   PRPP + Thioguanine <-> PPi + 6-Thioguanosine monophosphate  (cytosol)

9. 6-thioxanthine 5'-monophosphate:L-glutamine amido-ligase, EC 6.3.5.2
   PPi + AMP + L-Glutamate + H+ + 6-Thioguanosine monophosphate -> H2O + ATP + L-Glutamine + 6-Thioxanthine 5'-monophosphate  (cytosol)

Subsystem: Drug metabolism - other enzymes